A KEGG organism pathway
Organism: Cycloclasticus sp. P1 (Prokaryotes > Bacteria > other Gammaproteobacteria > Cycloclasticus)
The steps and any description are KEGG's general ones. This genome's genes are matched to them by orthology.

Reaction sequence 1
1) Nitrate => Nitrite. Nitrite + H2O + 2 Oxidized ferredoxin <=> Nitrate + 2 Reduced ferredoxin (R00791, EC 1.7.7.2). Catalysed by ferredoxin-nitrate reductase: Q91_0814.
2) Nitrite => Ammonia. Ammonia + 3 NAD+ + 2 H2O <=> Nitrite + 3 NADH + 3 H+ (R00787, EC 1.7.1.15). Catalysed by nitrite reductase (NADH) large subunit: Q91_0811; nitrite reductase (NADH) small subunit: Q91_0812.

Name of this pathway: Nitrogen cycle - Cycloclasticus sp. P1
KEGG pathway cyq01310
Class: Pathway map

This map is essentially the same as map00910 Nitrogen metabolism, but an emphasis here is how chemical compounds are transformed as a biogeochemical cycle and how different microorganisms are involved in specific transformation processes represented by KEGG module M numbers. They include: nitrogen fixation of converting atmospheric nitrogen to ammonia by diazotrophs, such as Rhizobium and Klebsiella, nitrification or oxidation of ammonia to nitrite and nitrate by denitrifying bacteria, such as Nitrosospira, denitrification or reduction of nitrate ultimately to molecular nitrogen by denitrifying bacteria, such as Pseudomonas, dissimilatory nitrate reduction from nitrate to ammonia by many bacteria including Enterobacteria, and annamox or anaerobic ammonium oxidation for conversion of nitrite and ammonium ion directly to molecular nitrogen by certain Planctomycetota. In the nitrogen cycle, eukaryotes are involved only in the energy-consuming assimilatory nitrate reduction. More details of organism groups responsible for each transformation step can be viewed from Taxonomy mapping.
